De Novo Triacylglycerol Biosynthesis TG(10:0/a-15:0/12:0) (PW141266)

Organism: Mus musculus
Category: Metabolic
Propagated by homology from PW032850

Summary
A triglyceride (TG, triacylglycerol, TAG, or triacylglyceride) is an ester derived from glycerol and three fatty acids. Triglycerides are the main constituents of body fat in humans and other animals, as well as vegetable fat. They are also present in the blood to enable the bidirectional transference of adipose fat and blood glucose from the liver, and are a major component of human skin oils. (Wikipedia) De novo biosynthesis of triglycerides is also known as the phosphatidic acid pathway, and it is mainly associated with the liver and adipose tissue. All membrane-localized enzymes are coloured dark green in the image. First, dihydroxyacetone phosphate (or glycerone phosphate) from glycolysis is used by the cytosolic enzyme glycerol-3-phosphate dehydrogenase [NAD(+)] to synthesize sn-glycerol 3-phosphate. Second, the mitochondrial outer membrane enzyme glycerol-3-phosphate acyltransferase esterifies an acyl-group to the sn-1 position of sn-glycerol 3-phosphate to form 1-acyl-sn-glycerol 3-phosphate (lysophosphatidic acid or LPA). The next three steps are localized to the endoplasmic reticulum membrane. The enzyme 1-acyl-sn-glycerol-3-phosphate acyltransferase converts LPA into phosphatidic acid (1,2-diacyl-sn-glycerol 3-phosphate) by esterifying an acyl-group to the sn-2 position of the glycerol backbone. Next, magnesium-dependent phosphatidate phosphatase catalyzes the conversion of phosphatidic acid into diacylglycerol. Last, the enzyme diacylglycerol O-acyltransferase synthesizes triacylglycerol from diacylglycerol and a fatty acyl-CoA.

Reactions among these elements
1. Dihydroxyacetone phosphate + NADH => Glycerol 3-phosphate + NAD; catalysed by Glycerol-3-phosphate dehydrogenase [NAD(+)], cytoplasmic (Gpd1)
2. Decanoyl-CoA + Glycerol 3-phosphate => Coenzyme A + LysoPA(10:0/0:0); catalysed by Glycerol-3-phosphate acyltransferase (Gpam), glycerol-3-phosphate acyltransferase
3. LysoPA(10:0/0:0) + Anteisopentadecanoyl-CoA => Coenzyme A + PA(10:0/a-15:0); catalysed by 1-Acyl-sn-glycerol-3-phosphate acyltransferase (Agpat2)
4. PA(10:0/a-15:0) + Water => DG(10:0/a-15:0/0:0) + Phosphate; catalysed by Phosphatidate phosphatase (Lpin1)
5. DG(10:0/a-15:0/0:0) + Lauroyl-CoA => TG(10:0/a-15:0/12:0) + Coenzyme A; catalysed by Diacylglycerol O-acyltransferase

Proteins
Glycerol-3-phosphate dehydrogenase [NAD(+)], cytoplasmic (Gpd1, P13707); Glycerol-3-phosphate dehydrogenase [NAD(+)], cytoplasmic (Gpd1, Q5DTS5); Glycerol-3-phosphate acyltransferase; 1-acyl-sn-glycerol-3-phosphate acyltransferase

Genes in the diagram
Gpam, Agpat1, Lpin1, Dgat1

Metabolites
Anteisopentadecanoyl-CoA; Coenzyme A; Decanoyl-CoA; DG(10:0/a-15:0/0:0); Dihydroxyacetone phosphate; Glycerol 3-phosphate; Hydrogen Ion; Lauroyl-CoA; LysoPA(10:0/0:0); NAD; NADH; PA(10:0/a-15:0); Phosphate; TG(10:0/a-15:0/12:0); Water